Ubiquinone and other terpenoid-quinone biosynthesis in Mycobacterium avium subsp. hominissuis
Subsystem of 439334.678 (emmamglass/ProbioticsAndWomensHealth), a genome-scale metabolic model of Mycobacterium avium subsp. hominissuis. It holds 25 reactions and 57 genes.
The model file names no subsystems; reactions are grouped by the subsystem or pathway that their identifiers have in BiGG, VMH, KEGG or MetaCyc, so a group may be only a fragment of its pathway.
Gene identifiers with a prefix, such as mavi:RC58_21540, appear to be sequence matches in KEGG and can belong to other species.

reaction | equation | compartment | EC | gene rule | PMID
rxn37937_c: Tyrosine Transaminase | 2-Oxoglutarate + L-Tyrosine <=> p-hydroxyphenylpyruvate + L-Glutamate | cytosol | 2.6.1.1, 2.6.1.5, 2.6.1.57 | mavi:RC58_21540 or mav:MAV_3186 or mav:MAV_0250 or mpa:MAP_1983c or dra:DR_0623 | -
rxn37995_c: 4-Hydroxyphenylpyruvate-Dioxygenase-Rxn.E | O2 + p-hydroxyphenylpyruvate => CO2 + Homogentisate | cytosol | 1.13.11.27 | tbc:A0O31_00105 | -
rxn23797_c: R07501 | 2-Methyl-6-phytylquinol + S-Adenosyl-L-methionine => 2,3-Dimethyl-5-phytylquinol + S-Adenosyl-homocysteine + H+ | cytosol | 2.1.1.-, 2.1.1.295 | mln:A9174_18090 or tar:TALC_00982 | -
rxn15783_c: R08774 | 2-Polyprenyl-6-methoxy-1,4-benzoquinone + S-Adenosyl-L-methionine <=> 2-Polyprenyl-3-methyl-6-methoxy-1,4-benzoquinone + S-Adenosyl-homocysteine + H+ | cytosol | 2.1.1.201 | mbar:MSBR2_2594 or tbc:A0O31_01046 or mba:Mbar_A0008 or dein:DAAJ005_08940 or noz:DMB37_36850 or cfl:Cfla_3576 or mma:MM_2332 or mpa:MAP_3074 or esj:SJ05684_b56260 or mavi:RC58_20725 or mmm:W7S_14230 or lyd:D7I47_09510 or lxl:KDY119_02668 | -
rxn06831_c: S-Adenosyl-L-Methione:Demethylmenaquinone Methyltransferase | 2dmmq7 + S-Adenosyl-L-methionine <=> S-Adenosyl-homocysteine + H+ + mql7 | cytosol | 2.1.1.163 | mbar:MSBR2_2594 or tbc:A0O31_01046 or mba:Mbar_A0008 or dein:DAAJ005_08940 or noz:DMB37_36850 or cfl:Cfla_3576 or mma:MM_2332 or mpa:MAP_3074 or esj:SJ05684_b56260 or mavi:RC58_20725 or mmm:W7S_14230 or lyd:D7I47_09510 or lxl:KDY119_02668 | -
rxn16584_c: S-adenosyl-L-methione:demethylmenaquinol methyltransferase | Demethylmenaquinol + S-Adenosyl-L-methionine <=> S-Adenosyl-homocysteine + H+ + Menaquinol | cytosol | 2.1.1.163 | mbar:MSBR2_2594 or tbc:A0O31_01046 or mba:Mbar_A0008 or dein:DAAJ005_08940 or noz:DMB37_36850 or cfl:Cfla_3576 or mma:MM_2332 or mpa:MAP_3074 or esj:SJ05684_b56260 or mavi:RC58_20725 or mmm:W7S_14230 or lyd:D7I47_09510 or lxl:KDY119_02668 | -
rxn32357_c: R05614 | 2-Octaprenyl-3-methyl-5-hydroxy-6-methoxy-1,4-benzoquinone + S-Adenosyl-L-methionine <=> Ubiquinone-8 + S-Adenosyl-homocysteine + 3 H+ | cytosol | 2.1.1.64 | dma:DMR_39330 or nde:NIDE2992 or shum:STHU_13370 or ipa:Isop_1577 or ccn:H924_05950 or byi:BYI23_C011930 or chn:A605_06570 | -
rxn03395_c: S-Adenosyl-L-Methionine:3-(All-Trans-Octaprenyl)Benzene-1,2-Diol 2-O-Methyltransferase | 2-Octaprenyl-6-hydroxyphenol + S-Adenosyl-L-methionine <=> 2-Octaprenyl-6-methoxyphenol + S-Adenosyl-homocysteine + H+ | cytosol | 2.1.1.222 | dma:DMR_39330 or nde:NIDE2992 or shum:STHU_13370 or ipa:Isop_1577 or ccn:H924_05950 or byi:BYI23_C011930 or chn:A605_06570 | -
rxn33220_c: S-Adenosyl-L-Methionine:3-Polyprenylcatechol 1-O-Methyltransferase; | 3-Polyprenylcatechol + S-Adenosyl-L-methionine <=> 2-Polyprenyl-6-methoxyphenol + S-Adenosyl-homocysteine + H+ | cytosol | 2.1.1.-, 2.1.1.222 | dma:DMR_39330 or nde:NIDE2992 or shum:STHU_13370 or ipa:Isop_1577 or ccn:H924_05950 or byi:BYI23_C011930 or chn:A605_06570 | -
rxn15785_c: R08781 | 2-Polyprenyl-3-methyl-5-hydroxy-6-methoxy-1,4-benzoquinone + S-Adenosyl-L-methionine <=> S-Adenosyl-homocysteine + Q | cytosol | 2.1.1.114, 2.1.1.64 | dma:DMR_39330 or nde:NIDE2992 or shum:STHU_13370 or ipa:Isop_1577 or ccn:H924_05950 or byi:BYI23_C011930 or chn:A605_06570 | -
rxn11156_c: Nadh:Menaquinone Oxidoreductase | mql7 + NADH + H+ <=> Menaquinol + NAD | cytosol | 1.6.5.2 | rpj:N234_34920 or mpa:MAP_3035 or pact:CA264_10595 or dat:HRM2_16600 or dtu:Dtur_0330 or pazo:AYR47_22280 or maes:Ga0123461_1664 or cmp:Cha6605_6148 or sro:Sros_2210 | -
rxn15784_c: R08775 | NADPH + O2 + 2-Polyprenyl-3-methyl-6-methoxy-1,4-benzoquinone <=> 2-Polyprenyl-3-methyl-5-hydroxy-6-methoxy-1,4-benzoquinone + H2O + NADP | cytosol | 1.14.13.- | psu:Psesu_0601 | -
rxn23800_c: RXN-2562 | delta-Tocopherol + S-Adenosyl-L-methionine => beta-Tocopherol + S-Adenosyl-homocysteine + H+ | cytosol | 2.1.1.95 | spht:K426_22279 or sphb:EP837_02656 or cig:E7741_08695 or ery:CP97_05405 or cman:A9D14_18045 or moc:BB934_00915 | -
rxn27334_c: S-adenosyl-L-methionine:gamma-tocopherol 5-O-methyltransferase | gamma-Tocopherol + S-Adenosyl-L-methionine => Vitamin E + S-Adenosyl-homocysteine + H+ | cytosol | 2.1.1.95 | spht:K426_22279 or sphb:EP837_02656 or cig:E7741_08695 or ery:CP97_05405 or cman:A9D14_18045 or moc:BB934_00915 | -
rxn03397_c | 2-Octaprenyl-6-methoxy-1,4-benzoquinone + S-Adenosyl-L-methionine => 2-Octaprenyl-3-methyl-6-methoxy-1,4-benzoquinone + S-Adenosyl-homocysteine + H+ | cytosol | 2.1.1.201 | mbar:MSBR2_2594 or tbc:A0O31_01046 or mba:Mbar_A0008 or dein:DAAJ005_08940 or noz:DMB37_36850 or cfl:Cfla_3576 or mma:MM_2332 or mpa:MAP_3074 or esj:SJ05684_b56260 or mavi:RC58_20725 or mmm:W7S_14230 or lyd:D7I47_09510 or lxl:KDY119_02668 | -
rxn04139_c: 2-Octaprenyl-3-Methyl-6-Methoxy-1,4-Benzoquinone ,Nadph2:Oxygen Oxidoreductase | NADPH + O2 + 3 H+ + 2-Octaprenyl-3-methyl-6-methoxy-1,4-benzoquinone => 2-Octaprenyl-3-methyl-5-hydroxy-6-methoxy-1,4-benzoquinone + H2O + NADP | cytosol | 1.14.13.- | psu:Psesu_0601 | -
rxn19940_c: Menf | Chorismate <=> Isochorismate | cytosol | 5.4.4.2, 5.4.99.6 | mpa:MAP_3316 | -
rxn17648_c: Sephchc Synthase | 2-Oxoglutarate + H+ + Isochorismate => CO2 + 2-Succinyl-5-enolpyruvyl-6-hydroxy-3-cyclohexene-1-carboxylate | cytosol | 2.2.1.9 | mpa:MAP_4052 | -
rxn25492_c: 5-Enolpyruvoyl-6-Hydroxy-2-Succinylcyclohex-3-Ene-1-Carboxylate Pyruvate-Lyase [(1R,6R)-6-Hydroxy-2-Succinylcyclohexa-2,4-Diene-1-Carboxylate-Forming] | 2-Succinyl-5-enolpyruvyl-6-hydroxy-3-cyclohexene-1-carboxylate => SHCHC + Pyruvate | cytosol | 4.2.99.20 | sti:Sthe_3023 or sje:AAV35_004060 | -
rxn20471_c: (1R,6R)-6-hydroxy-2-succinylcyclohexa-2,4-diene-1-carboxylate hydrolyase (2-succinylbenzoate-forming) | SHCHC => Succinylbenzoate + H2O | cytosol | 4.2.1.113 | mav:MAV_4590 or mli:MULP_00927 | -
rxn02831_c: O-Succinylbenzoate:CoA ligase (AMP-forming) | Succinylbenzoate + ATP + CoA => Succinylbenzoyl-CoA + PPi + AMP + H+ | cytosol | 6.2.1.26 | mav:MAV_4602 | -
rxn32673_c: Naphthoate Synthase | Succinylbenzoyl-CoA + H+ <=> H2O + 1,4-Dihydroxy-2-naphthoyl-CoA | cytosol | 4.1.3.36 | mpa:MAP_4044c | -
rxn25494_c: 1,4-dihydroxy-2-naphthoyl-CoA hydrolase | 1,4-Dihydroxy-2-naphthoyl-CoA + H2O => 1-4-Dihydroxy-2-naphthoate + CoA + H+ | cytosol | 3.1.2.28 | amq:AMETH_6201 or mpa:MAP_1560 or mnv:MNVI_11710 or mrm:A7982_03736 | -
rxn04673_c: rxn04673 | 1-4-Dihydroxy-2-naphthoate + Phytyl diphosphate => Demethylphylloquinone + CO2 + PPi + 2 H+ | cytosol | 2.5.1.- | mpa:MAP_4029c | -
rxn04674_c: rxn04674 | Demethylphylloquinone + S-Adenosyl-L-methionine => Vitamin K1 + S-Adenosyl-homocysteine + H+ | cytosol | 2.1.1.163 | mbar:MSBR2_2594 or tbc:A0O31_01046 or mba:Mbar_A0008 or dein:DAAJ005_08940 or noz:DMB37_36850 or cfl:Cfla_3576 or mma:MM_2332 or mpa:MAP_3074 or esj:SJ05684_b56260 or mavi:RC58_20725 or mmm:W7S_14230 or lyd:D7I47_09510 or lxl:KDY119_02668 | -